One subsystem of 712411.0 (lanl/friendlyNets), a genome-scale metabolic model of Olsenella sp. oral taxon 807: 3 reactions and 3 genes.
The model file names no subsystems; reactions are grouped by the subsystem or pathway that their identifiers have in BiGG, VMH, KEGG or MetaCyc, so a group may be only a fragment of its pathway.

1. UDP-N-acetylmuramate:L-alanine ligase (ADP-forming), EC 6.3.2.8
   UDP-MurNAc + ATP + L-Alanine → UDP-N-acetylmuramoyl-L-alanine + ADP + Phosphate + H+  (cytosol)
   Genes: WP_050344720.1

2. UDP-N-acetylmuramoyl-L-alanine:D-glutamate ligase(ADP-forming), EC 6.3.2.9
   D-Glutamate + ATP + UDP-N-acetylmuramoyl-L-alanine → ADP + Phosphate + H+ + UDP-N-acetylmuramoyl-L-alanyl-D-glutamate  (cytosol)
   Genes: WP_083443770.1

3. glutamate racemase, EC 5.1.1.3
   L-Glutamate ⇌ D-Glutamate  (cytosol)
   Genes: WP_050343618.1

Genes: WP_050344720.1, WP_083443770.1, WP_050343618.1

Subsystem: D-Glutamine and D-glutamate metabolism